One subsystem of AGORA2 Streptococcus mutans TCI 85, a genome-scale metabolic model of Streptococcus mutans TCI 85, version 2.01: 7 reactions and 2 genes.

reaction | equation | compartment | EC | gene rule | PMID
Ferrochelatase, Cytosol | Fe2+ + Protoporphyrin -> 2 H+ + Protoheme | cytosol | - | K5G_RS0109285 | -
glutamate-1-semialdehyde aminotransferase | L-Glutamate 1-semialdehyde <-> 5-Amino-4-oxopentanoate | cytosol | 5.4.3.8 | - | -
Porphobilinogen Synthase | 2 5-Amino-4-oxopentanoate -> 2 H2O + H+ + Porphobilinogen | cytosol | 4.2.1.24 | - | -
Hydroxymethylbilane Synthase | H2O + 4 Porphobilinogen -> Hydroxymethylbilane + 4 Ammonium | cytosol | 2.5.1.61, 4.3.1.8 | - | -
Uroporphyrinogen-Iii Synthase | Hydroxymethylbilane -> H2O + Uroporphyrinogen III | cytosol | 4.2.1.75 | - | -
Uroporphyrinogen Decarboxylase (Uroporphyrinogen Iii) | 4 H+ + Uroporphyrinogen III -> 4 CO2 + Coproporphyrinogen III | cytosol | 4.1.1.37 | - | -
Coproporphyrinogen Oxidase (O2 Required) | Coproporphyrinogen III + 2 H+ + O2 -> 2 CO2 + 2 H2O + Protoporphyrinogen IX | cytosol | 1.3.3.3 | K5G_RS0106435 | -

Genes: K5G_RS0106435, K5G_RS0109285

Subsystem: Heme synthesis